AGORA2 Enterococcus faecium E1636: O-glycan degradation
Organism: Enterococcus faecium E1636
5 reactions and 8 genes.

1. GD1b synthase
   CMP-N-acetyl-beta-neuraminate(2-) + ganglioside GM1 <-> CMP + GD1b + H+  (cytosol)
   Genes: EFME1636_RS07825

2. GD2 synthase
   N-Acetyl-D-galactosaminyl-1,4-beta-N-acetylneuraminyl-2,3-alpha-D- galactosyl-1,4-beta-D-glucosylceramide + CMP-N-acetyl-beta-neuraminate(2-) <-> CMP + GD2 + H+  (cytosol)
   Genes: EFME1636_RS07825

3. GQ1 synthase
   CMP-N-acetyl-beta-neuraminate(2-) + GT1a <-> CMP + GQ1 + H+  (cytosol)
   Genes: EFME1636_RS07825

4. GT1b synthase
   CMP-N-acetyl-beta-neuraminate(2-) + N-acetylneuraminosyl-D-galactosyl-N-acetyl-D-galactosaminyl-(N-acetylneuraminosyl)-D-galactosyl-D-glucosylceramide dianion <-> CMP + GT1b + H+  (cytosol)
   Genes: EFME1636_RS07825

5. Sialidase, Cytosol (Neu2)
   GT1b + H2O -> N-acetylneuraminate + GD1b  (cytosol)
   Genes: EFME1636_RS17270 or EFME1636_RS13520 or EFME1636_RS15195 or EFME1636_RS07490 or EFME1636_RS12160 or WP_002298835.1 or EFME1636_RS09735
   MetaNetX MNXR85310